A KEGG organism pathway
Organism: Cutibacterium acnes TypeIA2 P.acn17 (Prokaryotes > Bacteria > Actinomycetota > Cutibacterium)
Projected from a reference pathway through KEGG orthologs, so not all of it need apply to this organism.
Only part of this genome's gene assignments is listed here. (part 2 of 6)

## Reaction sequence 17
4. ADP <=> ATP. ATP + NDP <=> ADP + Nucleoside triphosphate (R00331, EC 2.7.4.6). Catalysed by nucleoside-diphosphate kinase: TIA2EST22_04140.

## Reaction sequence 18
1. Tetrahydrofolate <=> 5,10-Methylenetetrahydrofolate. 5,10-Methylenetetrahydrofolate + Glycine + H2O <=> Tetrahydrofolate + L-Serine (R00945, EC 2.1.2.1). Catalysed by glycine hydroxymethyltransferase: TIA2EST22_01855.
2. 5,10-Methylenetetrahydrofolate <=> 5,10-Methenyltetrahydrofolate. 5,10-Methylenetetrahydrofolate + NADP+ <=> 5,10-Methenyltetrahydrofolate + NADPH (R01220, EC 1.5.1.5). Catalysed by methylenetetrahydrofolate dehydrogenase (NADP+) / methenyltetrahydrofolate cyclohydrolase: TIA2EST22_08560.
3. 5,10-Methenyltetrahydrofolate <=> 10-Formyltetrahydrofolate. 5,10-Methenyltetrahydrofolate + H2O <=> 10-Formyltetrahydrofolate + H+ (R01655, EC 3.5.4.9). Catalysed by methylenetetrahydrofolate dehydrogenase (NADP+) / methenyltetrahydrofolate cyclohydrolase: TIA2EST22_08560.
4. 10-Formyltetrahydrofolate <=> Tetrahydrofolate. Tetrahydrofolate + Formate + ATP <=> ADP + Orthophosphate + 10-Formyltetrahydrofolate (R00943, EC 6.3.4.3). Catalysed by formate--tetrahydrofolate ligase: TIA2EST22_00230.

## Reaction sequence 19
1. alpha-D-Glucose <=> alpha-D-Glucose 6-phosphate. Reaction R01786 (TIA2EST22_03660), as in step 1 of reaction sequence 4. Alternatively: Reaction R02189 (TIA2EST22_10350), as in step 1 of reaction sequence 4.
2. alpha-D-Glucose 6-phosphate <=> D-Glucose 1-phosphate. D-Glucose 1-phosphate <=> alpha-D-Glucose 6-phosphate (R00959, EC 5.4.2.2). Catalysed by phosphoglucomutase: TIA2EST22_05490.
3. D-Glucose 1-phosphate <=> UDP-glucose. UTP + D-Glucose 1-phosphate <=> Diphosphate + UDP-glucose (R00289, EC 2.7.7.9). Catalysed by UTP--glucose-1-phosphate uridylyltransferase: TIA2EST22_02435.

## Reaction sequence 20
1. Glycine + Lipoylprotein <=> [Protein]-S8-aminomethyldihydrolipoyllysine + CO2 (R03425, EC 1.4.4.2). Catalysed by glycine cleavage system P protein (glycine dehydrogenase): TIA2EST22_03755.
2. [Protein]-S8-aminomethyldihydrolipoyllysine + Tetrahydrofolate <=> Dihydrolipoylprotein + 5,10-Methylenetetrahydrofolate + Ammonia (R04125, EC 2.1.2.10). Catalysed by glycine cleavage system T protein (aminomethyltransferase): gcvT (TIA2EST22_03765).
3. Dihydrolipoylprotein <=> Lipoylprotein. Dihydrolipoylprotein + NAD+ <=> Lipoylprotein + NADH + H+ (R03815, EC 1.8.1.4). Catalysed by dihydrolipoyl dehydrogenase: TIA2EST22_06105.
4. From the substrate of step 2: Glycine + Tetrahydrofolate <=> Ammonia + 5,10-Methylenetetrahydrofolate. Glycine + Tetrahydrofolate + NAD+ <=> 5,10-Methylenetetrahydrofolate + Ammonia + CO2 + NADH + H+ (R01221, EC 1.4.1.27). Catalysed by glycine cleavage system P protein (glycine dehydrogenase): TIA2EST22_03755; dihydrolipoyl dehydrogenase: TIA2EST22_06105; glycine cleavage system T protein (aminomethyltransferase): gcvT.

## Reaction sequence 21
1. Pyruvate + Thiamin diphosphate => 2-(alpha-Hydroxyethyl)thiamine diphosphate. Pyruvate + Thiamin diphosphate <=> 2-(alpha-Hydroxyethyl)thiamine diphosphate + CO2 (R00014, EC 1.2.4.1, 2.2.1.6). Catalysed by pyruvate dehydrogenase E1 component: aceE (TIA2EST22_04920); acetolactate synthase I/III small subunit: TIA2EST22_06855.
2. 2-(alpha-Hydroxyethyl)thiamine diphosphate + Enzyme N6-(lipoyl)lysine <=> [Dihydrolipoyllysine-residue acetyltransferase] S-acetyldihydrolipoyllysine + Thiamin diphosphate (R03270, EC 1.2.4.1). Catalysed by pyruvate dehydrogenase E1 component: aceE.
3. [Dihydrolipoyllysine-residue acetyltransferase] S-acetyldihydrolipoyllysine => Acetyl-CoA + Enzyme N6-(dihydrolipoyl)lysine. Acetyl-CoA + Enzyme N6-(dihydrolipoyl)lysine <=> CoA + [Dihydrolipoyllysine-residue acetyltransferase] S-acetyldihydrolipoyllysine (R02569, EC 2.3.1.12). Catalysed by pyruvate dehydrogenase E2 component (dihydrolipoyllysine-residue acetyltransferase): TIA2EST22_03505.
  Alternative to steps 1-3: Pyruvate <=> Acetyl-CoA. Pyruvate + CoA + NAD+ <=> Acetyl-CoA + CO2 + NADH + H+ (R00209, EC 1.2.1.104). Catalysed by pyruvate dehydrogenase E1 component: aceE; dihydrolipoyl dehydrogenase: TIA2EST22_06105; pyruvate dehydrogenase E2 component (dihydrolipoyllysine-residue acetyltransferase): TIA2EST22_03505. Alternatively: 2 Reduced ferredoxin + Acetyl-CoA + CO2 + 2 H+ <=> 2 Oxidized ferredoxin + Pyruvate + CoA (R01196, EC 1.2.7.1, 1.2.7.11). Catalysed by 2-oxoglutarate/2-oxoacid ferredoxin oxidoreductase subunit alpha: TIA2EST22_09310; 2-oxoglutarate/2-oxoacid ferredoxin oxidoreductase subunit beta: TIA2EST22_09315; pyruvate-ferredoxin/flavodoxin oxidoreductase: TIA2EST22_00815. Alternatively: Pyruvate + CoA + Oxidized flavodoxin <=> Acetyl-CoA + CO2 + Reduced flavodoxin (R10866, EC 1.2.8.1). Catalysed by pyruvate-ferredoxin/flavodoxin oxidoreductase: TIA2EST22_00815.
4. Enzyme N6-(dihydrolipoyl)lysine <=> Enzyme N6-(lipoyl)lysine. Reaction R07618 (TIA2EST22_06105), as in step 6 of reaction sequence 1.

## Reaction sequence 22
1. Octanoyl-[acp] <=> [Lipoyl-carrier protein E2]-N6-octanoyl-L-lysine. Octanoyl-[acp] + Lipoyl-carrier protein E2 <=> [Lipoyl-carrier protein E2]-N6-octanoyl-L-lysine + Acyl-carrier protein (R12427, EC 2.3.1.181). Catalysed by lipoyl(octanoyl) transferase: TIA2EST22_03500.
2. [Lipoyl-carrier protein E2]-N6-octanoyl-L-lysine <=> Enzyme N6-(dihydrolipoyl)lysine. [Lipoyl-carrier protein E2]-N6-octanoyl-L-lysine + [Fe-S] cluster scaffold protein carrying a [4Fe-4S]2+ cluster + 2 S-Adenosyl-L-methionine + 2 Reduced [2Fe-2S] ferredoxin + 8 H+ <=> Enzyme N6-(dihydrolipoyl)lysine + [Fe-S] cluster scaffold protein + 2 Hydrogen sulfide + 4 Fe2+ + 2 L-Methionine + 2 5'-Deoxyadenosine + 2 Oxidized [2Fe-2S] ferredoxin (R12423, EC 2.8.1.8). Catalysed by lipoyl synthase: TIA2EST22_03485.
3. From the substrate of step 1: Octanoyl-[acp] <=> [Glycine cleavage system H]-N6-octanoyl-L-lysine. Octanoyl-[acp] + Glycine cleavage system H <=> [Glycine cleavage system H]-N6-octanoyl-L-lysine + Acyl-carrier protein (R12428, EC 2.3.1.181). Catalysed by lipoyl(octanoyl) transferase: TIA2EST22_03500.
4. [Glycine cleavage system H]-N6-octanoyl-L-lysine <=> Dihydrolipoylprotein. [Glycine cleavage system H]-N6-octanoyl-L-lysine + [Fe-S] cluster scaffold protein carrying a [4Fe-4S]2+ cluster + 2 S-Adenosyl-L-methionine + 2 Reduced [2Fe-2S] ferredoxin + 8 H+ <=> Dihydrolipoylprotein + [Fe-S] cluster scaffold protein + 2 Hydrogen sulfide + 4 Fe2+ + 2 L-Methionine + 2 5'-Deoxyadenosine + 2 Oxidized [2Fe-2S] ferredoxin (R12424, EC 2.8.1.8). Catalysed by lipoyl synthase: TIA2EST22_03485.

## Reaction sequence 23
1. 5-(2-Hydroxyethyl)-4-methylthiazole <=> 4-Methyl-5-(2-phosphooxyethyl)thiazole. ATP + 5-(2-Hydroxyethyl)-4-methylthiazole <=> ADP + 4-Methyl-5-(2-phosphooxyethyl)thiazole (R04448, EC 2.7.1.50). Catalysed by hydroxyethylthiazole kinase: TIA2EST22_04410.
2. New starting compound: 4-Amino-5-hydroxymethyl-2-methylpyrimidine <=> 4-Amino-2-methyl-5-(phosphooxymethyl)pyrimidine. ATP + 4-Amino-5-hydroxymethyl-2-methylpyrimidine <=> ADP + 4-Amino-2-methyl-5-(phosphooxymethyl)pyrimidine (R03471, EC 2.7.1.49). Catalysed by hydroxymethylpyrimidine/phosphomethylpyrimidine kinase: TIA2EST22_00540.
3. 4-Amino-2-methyl-5-(phosphooxymethyl)pyrimidine <=> 4-Amino-5-hydroxymethyl-2-methylpyrimidine diphosphate. ATP + 4-Amino-2-methyl-5-(phosphooxymethyl)pyrimidine <=> ADP + 4-Amino-5-hydroxymethyl-2-methylpyrimidine diphosphate (R04509, EC 2.7.4.7). Catalysed by hydroxymethylpyrimidine/phosphomethylpyrimidine kinase: TIA2EST22_00540.
4. 4-Amino-5-hydroxymethyl-2-methylpyrimidine diphosphate + 4-Methyl-5-(2-phosphooxyethyl)thiazole <=> Thiamin monophosphate. 4-Amino-5-hydroxymethyl-2-methylpyrimidine diphosphate + 4-Methyl-5-(2-phosphooxyethyl)thiazole <=> Diphosphate + Thiamin monophosphate (R03223, EC 2.5.1.3). Catalysed by thiamine-phosphate pyrophosphorylase: thiE (TIA2EST22_00550), TIA2EST22_04415.

## Reaction sequence 24
1. 3-Phospho-D-glycerate <=> 3-Phosphonooxypyruvate. 3-Phospho-D-glycerate + NAD+ <=> 3-Phosphonooxypyruvate + NADH + H+ (R01513, EC 1.1.1.95). Catalysed by D-3-phosphoglycerate dehydrogenase / 2-oxoglutarate reductase: TIA2EST22_06330.
2. 3-Phosphonooxypyruvate <=> O-Phospho-L-serine. O-Phospho-L-serine + 2-Oxoglutarate <=> 3-Phosphonooxypyruvate + L-Glutamate (R04173, EC 2.6.1.52). Catalysed by phosphoserine aminotransferase: TIA2EST22_02405.
3. O-Phospho-L-serine <=> L-Serine. O-Phospho-L-serine + H2O <=> L-Serine + Orthophosphate (R00582, EC 3.1.3.3). Catalysed by phosphoserine phosphatase: TIA2EST22_10030.

## Reaction sequence 25
1. Dimethylallyl diphosphate + Isopentenyl diphosphate <=> Geranyl diphosphate. Dimethylallyl diphosphate + Isopentenyl diphosphate <=> Diphosphate + Geranyl diphosphate (R01658, EC 2.5.1.1). Catalysed by geranylgeranyl diphosphate synthase, type I: TIA2EST22_03710.
2. Geranyl diphosphate + Isopentenyl diphosphate <=> trans,trans-Farnesyl diphosphate. Geranyl diphosphate + Isopentenyl diphosphate <=> Diphosphate + trans,trans-Farnesyl diphosphate (R02003, EC 2.5.1.10). Catalysed by geranylgeranyl diphosphate synthase, type I: TIA2EST22_03710.
3. trans,trans-Farnesyl diphosphate + Isopentenyl diphosphate <=> Geranylgeranyl diphosphate. trans,trans-Farnesyl diphosphate + Isopentenyl diphosphate <=> Diphosphate + Geranylgeranyl diphosphate (R02061, EC 2.5.1.29). Catalysed by geranylgeranyl diphosphate synthase, type I: TIA2EST22_03710.

## Reaction sequence 26
1. L-Glutamate <=> L-Glutamyl 5-phosphate. ATP + L-Glutamate <=> ADP + L-Glutamyl 5-phosphate (R00239, EC 2.7.2.11). Catalysed by glutamate 5-kinase: TIA2EST22_04190.
2. L-Glutamyl 5-phosphate <=> L-Glutamate 5-semialdehyde. L-Glutamate 5-semialdehyde + Orthophosphate + NADP+ <=> L-Glutamyl 5-phosphate + NADPH + H+ (R03313, EC 1.2.1.41). Catalysed by glutamate-5-semialdehyde dehydrogenase: TIA2EST22_04195.
3. L-Glutamate 5-semialdehyde <=> (S)-1-Pyrroline-5-carboxylate. L-Glutamate 5-semialdehyde <=> (S)-1-Pyrroline-5-carboxylate + H2O (R03314). Non-enzymatic.
4. (S)-1-Pyrroline-5-carboxylate <=> L-Proline. L-Proline + NADP+ <=> (S)-1-Pyrroline-5-carboxylate + NADPH + H+ (R01251, EC 1.5.1.2). Catalysed by pyrroline-5-carboxylate reductase: TIA2EST22_01610.

## Reaction sequence 27
1. Carbamoyl phosphate + L-Ornithine <=> L-Citrulline. Carbamoyl phosphate + L-Ornithine <=> Orthophosphate + L-Citrulline (R01398, EC 2.1.3.3). Catalysed by ornithine carbamoyltransferase: TIA2EST22_02930.
2. L-Citrulline + L-Aspartate <=> N-(L-Arginino)succinate. ATP + L-Citrulline + L-Aspartate <=> AMP + Diphosphate + N-(L-Arginino)succinate (R01954, EC 6.3.4.5). Catalysed by argininosuccinate synthase: TIA2EST22_10745.
3. N-(L-Arginino)succinate <=> L-Arginine + Fumarate. N-(L-Arginino)succinate <=> Fumarate + L-Arginine (R01086, EC 4.3.2.1). Catalysed by argininosuccinate lyase: TIA2EST22_06715.

## Reaction sequence 28
1. D-Fructose 6-phosphate <=> D-Mannose 6-phosphate. D-Mannose 6-phosphate <=> D-Fructose 6-phosphate (R00772, EC 5.3.1.8). Catalysed by mannose-6-phosphate isomerase: TIA2EST22_00050, TIA2EST22_02230.
2. D-Mannose 6-phosphate <=> D-Mannose 1-phosphate (R01818, EC 5.4.2.8). Catalysed by phosphomannomutase: TIA2EST22_08460.
3. D-Mannose 1-phosphate <=> GDP-mannose. GTP + D-Mannose 1-phosphate <=> Diphosphate + GDP-mannose (R00885, EC 2.7.7.13). Catalysed by mannose-1-phosphate guanylyltransferase: TIA2EST22_08320.

## Reaction sequence 29
1. L-Serine <=> O-Acetyl-L-serine. L-Serine + Acetyl-CoA <=> O-Acetyl-L-serine + CoA (R00586, EC 2.3.1.30). Catalysed by serine O-acetyltransferase: TIA2EST22_08665.
2. O-Acetyl-L-serine + Hydrogen sulfide <=> L-Cysteine. O-Acetyl-L-serine + Hydrogen sulfide <=> L-Cysteine + Acetate (R00897, EC 2.5.1.47). Catalysed by cysteine synthase: TIA2EST22_04790.

## Reaction sequence 30
1. Starch <=> D-Glucose 1-phosphate. Starch + Orthophosphate <=> Amylose + D-Glucose 1-phosphate (R02111, EC 2.4.1.1). Catalysed by glycogen phosphorylase: TIA2EST22_00390; 4-alpha-glucanotransferase: TIA2EST22_08255; glycogen debranching enzyme: TIA2EST22_05540.
2. D-Glucose 1-phosphate <=> D-Glucose 6-phosphate (R08639, EC 5.4.2.2). Catalysed by phosphoglucomutase: TIA2EST22_05490.

## Reaction sequence 31
1. L-Proline <=> (S)-1-Pyrroline-5-carboxylate. L-Proline + Quinone <=> (S)-1-Pyrroline-5-carboxylate + Hydroquinone (R01253, EC 1.5.5.2). Catalysed by proline dehydrogenase: TIA2EST22_01595; RHH-type transcriptional regulator, proline utilization regulon repressor / proline dehydrogenase / delta 1-pyrroline-5-carboxylate dehydrogenase: TIA2EST22_03135.
2. (S)-1-Pyrroline-5-carboxylate <=> L-Glutamate 5-semialdehyde. L-Glutamate 5-semialdehyde <=> (S)-1-Pyrroline-5-carboxylate + H2O (R03314). Non-enzymatic.
3. L-Glutamate 5-semialdehyde <=> L-Glutamate. L-Glutamate 5-semialdehyde + NADP+ + H2O <=> L-Glutamate + NADPH + H+ (R13148, EC 1.2.1.88). Catalysed by RHH-type transcriptional regulator, proline utilization regulon repressor / proline dehydrogenase / delta 1-pyrroline-5-carboxylate dehydrogenase: TIA2EST22_03135.

## Reaction sequence 32 (genes listed for only part of it)
1. GTP <=> Formamidopyrimidine nucleoside triphosphate. GTP + H2O <=> Formamidopyrimidine nucleoside triphosphate (R00428, EC 3.5.4.16). Catalysed by GTP cyclohydrolase IA: TIA2EST22_01340.
2. Formamidopyrimidine nucleoside triphosphate <=> 2,5-Diaminopyrimidine nucleoside triphosphate. Formamidopyrimidine nucleoside triphosphate + H2O <=> 2,5-Diaminopyrimidine nucleoside triphosphate + Formate (R05046, EC 3.5.4.16). Catalysed by GTP cyclohydrolase IA: TIA2EST22_01340.
3. 2,5-Diaminopyrimidine nucleoside triphosphate <=> 2,5-Diamino-6-(5'-triphosphoryl-3',4'-trihydroxy-2'-oxopentyl)-amino-4-oxopyrimidine (R05048, EC 3.5.4.16). Catalysed by GTP cyclohydrolase IA: TIA2EST22_01340.
4. 2,5-Diamino-6-(5'-triphosphoryl-3',4'-trihydroxy-2'-oxopentyl)-amino-4-oxopyrimidine <=> 7,8-Dihydroneopterin 3'-triphosphate. 7,8-Dihydroneopterin 3'-triphosphate + H2O <=> 2,5-Diamino-6-(5'-triphosphoryl-3',4'-trihydroxy-2'-oxopentyl)-amino-4-oxopyrimidine (R04639, EC 3.5.4.16). Catalysed by GTP cyclohydrolase IA: TIA2EST22_01340.
5. 7,8-Dihydroneopterin 3'-triphosphate <=> Dihydroneopterin phosphate. Reaction R04638.
6. Dihydroneopterin phosphate <=> 7,8-Dihydroneopterin. Reaction R04621.
7. 7,8-Dihydroneopterin <=> 6-(Hydroxymethyl)-7,8-dihydropterin. 7,8-Dihydroneopterin <=> Glycolaldehyde + 6-(Hydroxymethyl)-7,8-dihydropterin (R03504, EC 4.1.2.25). Catalysed by 7,8-dihydroneopterin aldolase/epimerase/oxygenase: TIA2EST22_01390.
8. 6-(Hydroxymethyl)-7,8-dihydropterin <=> 6-Hydroxymethyl-7,8-dihydropterin diphosphate. ATP + 6-(Hydroxymethyl)-7,8-dihydropterin <=> AMP + 6-Hydroxymethyl-7,8-dihydropterin diphosphate (R03503, EC 2.7.6.3). Catalysed by 2-amino-4-hydroxy-6-hydroxymethyldihydropteridine diphosphokinase: TIA2EST22_01395.
9. From the product of step 7: 6-(Hydroxymethyl)-7,8-dihydropterin <=> Dihydropteroate. 6-(Hydroxymethyl)-7,8-dihydropterin + 4-Aminobenzoate <=> Dihydropteroate + H2O (R03066, EC 2.5.1.15). Catalysed by dihydropteroate synthase: TIA2EST22_01385.
10. From the product of step 8: 6-Hydroxymethyl-7,8-dihydropterin diphosphate <=> Dihydropteroate. 6-Hydroxymethyl-7,8-dihydropterin diphosphate + 4-Aminobenzoate <=> Diphosphate + Dihydropteroate (R03067, EC 2.5.1.15). Catalysed by dihydropteroate synthase: TIA2EST22_01385.
11. Dihydropteroate <=> Dihydrofolate. ATP + Dihydropteroate + L-Glutamate <=> ADP + Orthophosphate + Dihydrofolate (R02237, EC 6.3.2.12, 6.3.2.17). Catalysed by dihydrofolate synthase / folylpolyglutamate synthase: TIA2EST22_04130.
12. Dihydrofolate <=> Tetrahydrofolate. Tetrahydrofolate + NAD+ <=> Dihydrofolate + NADH + H+ (R00936, EC 1.5.1.3). Catalysed by dihydrofolate reductase: TIA2EST22_08195. Alternatively: Tetrahydrofolate + NADP+ <=> Dihydrofolate + NADPH + H+ (R00939, EC 1.5.1.3). Catalysed by dihydrofolate reductase: TIA2EST22_08195.

## Reaction sequence 33 (genes listed for only part of it)
1. Uroporphyrinogen III <=> Precorrin 2. 2 S-Adenosyl-L-methionine + Uroporphyrinogen III <=> 2 S-Adenosyl-L-homocysteine + Precorrin 2 (R03194, EC 2.1.1.107). Catalysed by uroporphyrin-III C-methyltransferase: TIA2EST22_02165; uroporphyrinogen III methyltransferase / synthase: TIA2EST22_01625.
2. Precorrin 2 <=> Sirohydrochlorin. Reaction R03947.
3. Sirohydrochlorin <=> Cobalt-sirohydrochlorin. Sirohydrochlorin + Cobalt ion <=> Cobalt-sirohydrochlorin + 2 H+ (R05807, EC 4.99.1.3). Catalysed by sirohydrochlorin cobaltochelatase: TIA2EST22_02085.
4. Cobalt-sirohydrochlorin <=> Cobalt-factor III. Cobalt-sirohydrochlorin + S-Adenosyl-L-methionine <=> Cobalt-factor III + S-Adenosyl-L-homocysteine (R05808, EC 2.1.1.151). Catalysed by precorrin-2/cobalt-factor-2 C20-methyltransferase: TIA2EST22_02070.
5. Cobalt-factor III <=> Cobalt-precorrin 4. S-Adenosyl-L-methionine + Cobalt-factor III + Reduced acceptor <=> S-Adenosyl-L-homocysteine + Cobalt-precorrin 4 + Acceptor (R11580, EC 2.1.1.272). Catalysed by cobalt-precorrin 5A hydrolase / cobalt-factor III methyltransferase / precorrin-3B C17-methyltransferase: TIA2EST22_02080.
6. Cobalt-precorrin 4 <=> Cobalt-precorrin 5A. Cobalt-precorrin 4 + S-Adenosyl-L-methionine <=> Cobalt-precorrin 5A + S-Adenosyl-L-homocysteine (R05810, EC 2.1.1.271). Catalysed by precorrin-4/cobalt-precorrin-4 C11-methyltransferase: TIA2EST22_02075.
7. Cobalt-precorrin 5A <=> Cobalt-precorrin 5B. Cobalt-precorrin 5A + H2O <=> Cobalt-precorrin 5B + Acetaldehyde (R07772, EC 3.7.1.12). Catalysed by cobalt-precorrin 5A hydrolase / cobalt-factor III methyltransferase / precorrin-3B C17-methyltransferase: TIA2EST22_02080.
8. Cobalt-precorrin 5B <=> Cobalt-precorrin 6. Reaction R07773.
9. Cobalt-precorrin 6 <=> Cobalt-dihydro-precorrin 6. Cobalt-precorrin 6 + NADH + H+ <=> Cobalt-dihydro-precorrin 6 + NAD+ (R05812, EC 1.3.1.106). Catalysed by precorrin-6A/cobalt-precorrin-6A reductase: TIA2EST22_02170.
10. Cobalt-dihydro-precorrin 6 <=> Cobalt-precorrin 7. Cobalt-dihydro-precorrin 6 + S-Adenosyl-L-methionine <=> Cobalt-precorrin 7 + S-Adenosyl-L-homocysteine + CO2 (R07774, EC 2.1.1.196). Catalysed by precorrin-6B C5,15-methyltransferase / cobalt-precorrin-6B C5,C15-methyltransferase: TIA2EST22_02150.
11. Cobalt-precorrin 7 <=> Cobalt-precorrin 8. Cobalt-precorrin 7 + S-Adenosyl-L-methionine <=> Cobalt-precorrin 8 + S-Adenosyl-L-homocysteine (R07775, EC 2.1.1.289). Catalysed by precorrin-6B C5,15-methyltransferase / cobalt-precorrin-6B C5,C15-methyltransferase: TIA2EST22_02150.
12. Cobalt-precorrin 8 <=> Cobyrinate (R05814, EC 5.4.99.60). Catalysed by precorrin-8X/cobalt-precorrin-8 methylmutase: TIA2EST22_02120.
13. Cobyrinate <=> Cob(II)yrinate a,c diamide. Cobyrinate + 2 L-Glutamine + 2 ATP + 2 H2O <=> Cob(II)yrinate a,c diamide + 2 L-Glutamate + 2 ADP + 2 Orthophosphate (R05815, EC 6.3.5.11). Catalysed by cobyrinic acid a,c-diamide synthase: TIA2EST22_02160.

## Reaction sequence 34 (genes listed for only part of it)
1. Uroporphyrinogen III <=> Precorrin 2. Reaction R03194 (TIA2EST22_02165, TIA2EST22_01625), as in step 1 of reaction sequence 33.
2. Precorrin 2 <=> Precorrin 3A. S-Adenosyl-L-methionine + Precorrin 2 <=> S-Adenosyl-L-homocysteine + Precorrin 3A + H+ (R03948, EC 2.1.1.130). Catalysed by precorrin-2/cobalt-factor-2 C20-methyltransferase: TIA2EST22_02070.
3. Precorrin 3A <=> Precorrin 3B. Reaction R05217.
4. Precorrin 3B <=> Precorrin 4. S-Adenosyl-L-methionine + Precorrin 3B <=> S-Adenosyl-L-homocysteine + Precorrin 4 (R05180, EC 2.1.1.131). Catalysed by cobalt-precorrin 5A hydrolase / cobalt-factor III methyltransferase / precorrin-3B C17-methyltransferase: TIA2EST22_02080.
5. Precorrin 4 <=> Precorrin 5. S-Adenosyl-L-methionine + Precorrin 4 <=> S-Adenosyl-L-homocysteine + Precorrin 5 (R05181, EC 2.1.1.133). Catalysed by precorrin-4/cobalt-precorrin-4 C11-methyltransferase: TIA2EST22_02075.
6. Precorrin 5 <=> Precorrin 6X. Precorrin 6X + Acetate + S-Adenosyl-L-homocysteine <=> Precorrin 5 + S-Adenosyl-L-methionine + H2O (R05219, EC 2.1.1.152). Catalysed by precorrin-6A synthase: TIA2EST22_09390.
7. Precorrin 6X <=> Precorrin 6Y. Precorrin 6Y + NADP+ <=> Precorrin 6X + NADPH + H+ (R05150, EC 1.3.1.54). Catalysed by precorrin-6A/cobalt-precorrin-6A reductase: TIA2EST22_02170.
8. Precorrin 6Y <=> Precorrin 8X. 2 S-Adenosyl-L-methionine + Precorrin 6Y <=> 2 S-Adenosyl-L-homocysteine + Precorrin 8X + CO2 (R05149, EC 2.1.1.132). Catalysed by precorrin-6B C5,15-methyltransferase / cobalt-precorrin-6B C5,C15-methyltransferase: TIA2EST22_02150.
9. Precorrin 8X <=> Hydrogenobyrinate (R05177, EC 5.4.99.61). Catalysed by precorrin-8X/cobalt-precorrin-8 methylmutase: TIA2EST22_02120.
10. Hydrogenobyrinate <=> Hydrogenobyrinate a,c diamide. Hydrogenobyrinate + 2 L-Glutamine + 2 ATP + 2 H2O <=> Hydrogenobyrinate a,c diamide + 2 Orthophosphate + 2 L-Glutamate + 2 ADP (R05224, EC 6.3.5.9). Catalysed by cobyrinic acid a,c-diamide synthase: TIA2EST22_02160.
11. Hydrogenobyrinate a,c diamide <=> Cob(II)yrinate a,c diamide. Hydrogenobyrinate a,c diamide + Cobalt ion + ATP + H2O <=> Cob(II)yrinate a,c diamide + Orthophosphate + ADP + H+ (R05227, EC 6.6.1.2). Catalysed by cobaltochelatase CobN: TIA2EST22_00500, TIA2EST22_03995.

## Reaction sequence 35 (genes listed for only part of it)
1. Pyruvate <=> (S)-2-Acetolactate. (S)-2-Acetolactate + CO2 <=> 2 Pyruvate (R00226, EC 2.2.1.6). Catalysed by acetolactate synthase I/III small subunit: TIA2EST22_06855.
2. (S)-2-Acetolactate <=> 3-Hydroxy-3-methyl-2-oxobutanoic acid (R05071, EC 1.1.1.86). Catalysed by ketol-acid reductoisomerase: TIA2EST22_06850.
3. 3-Hydroxy-3-methyl-2-oxobutanoic acid => (R)-2,3-Dihydroxy-3-methylbutanoate. (R)-2,3-Dihydroxy-3-methylbutanoate + NADP+ <=> 3-Hydroxy-3-methyl-2-oxobutanoic acid + NADPH + H+ (R04440, EC 1.1.1.86). Catalysed by ketol-acid reductoisomerase: TIA2EST22_06850.
  Alternative to steps 2-3: (S)-2-Acetolactate => (R)-2,3-Dihydroxy-3-methylbutanoate. (R)-2,3-Dihydroxy-3-methylbutanoate + NADP+ <=> (S)-2-Acetolactate + NADPH + H+ (R04439, EC 1.1.1.86). Catalysed by ketol-acid reductoisomerase: TIA2EST22_06850.
4. (R)-2,3-Dihydroxy-3-methylbutanoate <=> 3-Methyl-2-oxobutanoic acid. Reaction R04441.
5. 3-Methyl-2-oxobutanoic acid <=> L-Valine. L-Valine + 2-Oxoglutarate <=> 3-Methyl-2-oxobutanoic acid + L-Glutamate (R01214, EC 2.6.1.42). Catalysed by branched-chain amino acid aminotransferase: TIA2EST22_06830.
6. New starting compound: 2-Oxobutanoate <=> (S)-2-Aceto-2-hydroxybutanoate. Pyruvate + 2-Oxobutanoate <=> (S)-2-Aceto-2-hydroxybutanoate + CO2 (R08648, EC 2.2.1.6). Catalysed by acetolactate synthase I/III small subunit: TIA2EST22_06855.
7. (S)-2-Aceto-2-hydroxybutanoate <=> (R)-3-Hydroxy-3-methyl-2-oxopentanoate (R05069, EC 1.1.1.86). Catalysed by ketol-acid reductoisomerase: TIA2EST22_06850.
8. (R)-3-Hydroxy-3-methyl-2-oxopentanoate => (R)-2,3-Dihydroxy-3-methylpentanoate. (R)-2,3-Dihydroxy-3-methylpentanoate + NADP+ <=> (R)-3-Hydroxy-3-methyl-2-oxopentanoate + NADPH + H+ (R05068, EC 1.1.1.86). Catalysed by ketol-acid reductoisomerase: TIA2EST22_06850.
9. (R)-2,3-Dihydroxy-3-methylpentanoate <=> (S)-3-Methyl-2-oxopentanoic acid. Reaction R05070.
10. (S)-3-Methyl-2-oxopentanoic acid <=> L-Isoleucine. L-Isoleucine + 2-Oxoglutarate <=> (S)-3-Methyl-2-oxopentanoic acid + L-Glutamate (R02199, EC 2.6.1.42). Catalysed by branched-chain amino acid aminotransferase: TIA2EST22_06830.

## Reaction sequence 36 (genes listed for only part of it)
1. L-Glutamate <=> L-Glutamyl-tRNA(Glu). tRNA(Glu) + L-Glutamate + ATP <=> L-Glutamyl-tRNA(Glu) + Diphosphate + AMP (R05578, EC 6.1.1.17). Catalysed by glutamyl-tRNA synthetase: TIA2EST22_06905, gltX (TIA2EST22_09145).
2. L-Glutamyl-tRNA(Glu) <=> (S)-4-Amino-5-oxopentanoate. L-Glutamyl-tRNA(Glu) + NADPH + H+ <=> (S)-4-Amino-5-oxopentanoate + tRNA(Glu) + NADP+ (R04109, EC 1.2.1.70). Catalysed by glutamyl-tRNA reductase: TIA2EST22_01550.
3. (S)-4-Amino-5-oxopentanoate <=> 5-Aminolevulinate. 5-Aminolevulinate <=> (S)-4-Amino-5-oxopentanoate (R02272, EC 5.4.3.8). Catalysed by glutamate-1-semialdehyde 2,1-aminomutase: TIA2EST22_01520.
4. 5-Aminolevulinate <=> Porphobilinogen. 2 5-Aminolevulinate <=> Porphobilinogen + 2 H2O (R00036, EC 4.2.1.24). Catalysed by porphobilinogen synthase: TIA2EST22_01525.
5. Porphobilinogen <=> Hydroxymethylbilane. 4 Porphobilinogen + H2O <=> Hydroxymethylbilane + 4 Ammonia (R00084, EC 2.5.1.61). Catalysed by hydroxymethylbilane synthase: hemC (TIA2EST22_01535).
6. Hydroxymethylbilane <=> Uroporphyrinogen III. Hydroxymethylbilane <=> Uroporphyrinogen III + H2O (R03165, EC 4.2.1.75). Catalysed by uroporphyrinogen-III synthase: TIA2EST22_01530; uroporphyrinogen III methyltransferase / synthase: TIA2EST22_01625.
7. Uroporphyrinogen III <=> Coproporphyrinogen III. Uroporphyrinogen III <=> Coproporphyrinogen III + 4 CO2 (R03197, EC 4.1.1.37). Catalysed by uroporphyrinogen decarboxylase: TIA2EST22_01545.
8. Coproporphyrinogen III <=> Protoporphyrinogen IX. Reaction R03220 or R06895.
9. Protoporphyrinogen IX <=> Protoporphyrin. Protoporphyrinogen IX + 3 Oxygen <=> Protoporphyrin + 3 Hydrogen peroxide (R03222, EC 1.3.3.4). Catalysed by protoporphyrinogen/coproporphyrinogen III oxidase: TIA2EST22_01540, TIA2EST22_10170.
10. Protoporphyrin <=> Heme. Protoporphyrin + Fe2+ <=> Heme + 2 H+ (R00310, EC 4.98.1.1). Catalysed by protoporphyrin/coproporphyrin ferrochelatase: TIA2EST22_01555.

## Reaction sequence 37 (genes listed for only part of it)
1. GTP <=> 2,5-Diamino-6-(5-phospho-D-ribosylamino)pyrimidin-4(3H)-one. GTP + 4 H2O <=> Formate + 2,5-Diamino-6-(5-phospho-D-ribosylamino)pyrimidin-4(3H)-one + 2 Orthophosphate (R00425, EC 3.5.4.25). Catalysed by 3,4-dihydroxy 2-butanone 4-phosphate synthase / GTP cyclohydrolase II: TIA2EST22_08595.
2. 2,5-Diamino-6-(5-phospho-D-ribosylamino)pyrimidin-4(3H)-one <=> 5-Amino-6-(5'-phosphoribosylamino)uracil. 2,5-Diamino-6-(5-phospho-D-ribosylamino)pyrimidin-4(3H)-one + H2O <=> 5-Amino-6-(5'-phosphoribosylamino)uracil + Ammonia (R03459, EC 3.5.4.26). Catalysed by diaminohydroxyphosphoribosylaminopyrimidine deaminase / 5-amino-6-(5-phosphoribosylamino)uracil reductase: TIA2EST22_08605.
3. 5-Amino-6-(5'-phosphoribosylamino)uracil <=> 5-Amino-6-(5'-phospho-D-ribitylamino)uracil. 5-Amino-6-(5'-phospho-D-ribitylamino)uracil + NADP+ <=> 5-Amino-6-(5'-phosphoribosylamino)uracil + NADPH + H+ (R03458, EC 1.1.1.193). Catalysed by diaminohydroxyphosphoribosylaminopyrimidine deaminase / 5-amino-6-(5-phosphoribosylamino)uracil reductase: TIA2EST22_08605.
4. 5-Amino-6-(5'-phospho-D-ribitylamino)uracil <=> 5-Amino-6-(1-D-ribitylamino)uracil. Reaction R07280.
5. New starting compound: D-Ribulose 5-phosphate <=> L-3,4-Dihydroxybutan-2-one 4-phosphate. D-Ribulose 5-phosphate <=> L-3,4-Dihydroxybutan-2-one 4-phosphate + Formate (R07281, EC 4.1.99.12). Catalysed by 3,4-dihydroxy 2-butanone 4-phosphate synthase / GTP cyclohydrolase II: TIA2EST22_08595.
6. 5-Amino-6-(1-D-ribitylamino)uracil + L-3,4-Dihydroxybutan-2-one 4-phosphate <=> 6,7-Dimethyl-8-(D-ribityl)lumazine. 5-Amino-6-(1-D-ribitylamino)uracil + L-3,4-Dihydroxybutan-2-one 4-phosphate <=> 6,7-Dimethyl-8-(D-ribityl)lumazine + 2 H2O + Orthophosphate (R04457, EC 2.5.1.78). Catalysed by 6,7-dimethyl-8-ribityllumazine synthase: ribH (TIA2EST22_08590).
7. 6,7-Dimethyl-8-(D-ribityl)lumazine <=> Riboflavin. 2 6,7-Dimethyl-8-(D-ribityl)lumazine <=> Riboflavin + 5-Amino-6-(1-D-ribitylamino)uracil (R00066, EC 2.5.1.9). Catalysed by riboflavin synthase: TIA2EST22_08600.
8. Riboflavin <=> FMN. ATP + Riboflavin <=> ADP + FMN (R00549, EC 2.7.1.26). Catalysed by riboflavin kinase / FMN adenylyltransferase: TIA2EST22_07395; riboflavin kinase / FMN hydrolase: TIA2EST22_00305.
9. FMN <=> FAD. ATP + FMN <=> Diphosphate + FAD (R00161, EC 2.7.7.2). Catalysed by riboflavin kinase / FMN adenylyltransferase: TIA2EST22_07395.

## Reaction sequence 38 (genes listed for only part of it)
1. D-Glyceraldehyde 3-phosphate + Pyruvate <=> 1-Deoxy-D-xylulose 5-phosphate. Pyruvate + D-Glyceraldehyde 3-phosphate <=> 1-Deoxy-D-xylulose 5-phosphate + CO2 (R05636, EC 2.2.1.7). Catalysed by 1-deoxy-D-xylulose-5-phosphate synthase: TIA2EST22_05285.
2. 1-Deoxy-D-xylulose 5-phosphate <=> 2-C-Methyl-D-erythritol 4-phosphate. 2-C-Methyl-D-erythritol 4-phosphate + NADP+ <=> 1-Deoxy-D-xylulose 5-phosphate + NADPH + H+ (R05688, EC 1.1.1.267). Catalysed by 1-deoxy-D-xylulose-5-phosphate reductoisomerase: TIA2EST22_07575.
3. 2-C-Methyl-D-erythritol 4-phosphate <=> 4-(Cytidine 5'-diphospho)-2-C-methyl-D-erythritol. 2-C-Methyl-D-erythritol 4-phosphate + CTP <=> 4-(Cytidine 5'-diphospho)-2-C-methyl-D-erythritol + Diphosphate (R05633, EC 2.7.7.60). Catalysed by 2-C-methyl-D-erythritol 4-phosphate cytidylyltransferase: TIA2EST22_01775.
4. 4-(Cytidine 5'-diphospho)-2-C-methyl-D-erythritol <=> 2-Phospho-4-(cytidine 5'-diphospho)-2-C-methyl-D-erythritol. 4-(Cytidine 5'-diphospho)-2-C-methyl-D-erythritol + ATP <=> 2-Phospho-4-(cytidine 5'-diphospho)-2-C-methyl-D-erythritol + ADP (R05634, EC 2.7.1.148). Catalysed by 4-diphosphocytidyl-2-C-methyl-D-erythritol kinase: TIA2EST22_02635.
5. 2-Phospho-4-(cytidine 5'-diphospho)-2-C-methyl-D-erythritol <=> 2-C-Methyl-D-erythritol 2,4-cyclodiphosphate. Reaction R05637.

The pathway described above: Metabolic pathways - Cutibacterium acnes TypeIA2 P.acn17
KEGG pathway pav01100
